mko_add_c0_from_modelseed (xinlia/BuildGEM): Histidine metabolism
Organism: Methylomonas koyamae
11 reactions.
The model file names no subsystems; reactions are grouped by the subsystem or pathway that their identifiers have in BiGG, VMH, KEGG or MetaCyc, so a group may be only a fragment of its pathway.

reaction | equation | compartment | EC | gene rule | PMID
N-Methylhistamine:oxygen oxidoreductase (deaminating) (copper-containing) | 3-Methylhistamine + H2O + O2 → Methylimidazoleacetaldehyde + NH3 + H2O2 | cytosol | 1.4.3.4 | - | -
1-(5-phospho-D-ribosyl)-ATP:diphosphate phospho-alpha-D-ribosyl-transferase | Phosphoribosyl-ATP + PPi + H+ ⇌ ATP + PRPP | cytosol | 2.4.2.17 | - | -
L-Histidinol:NAD+ oxidoreductase | L-Histidinol + NAD → NADH + H+ + L-Histidinal | cytosol | 1.1.1.23 | - | -
L-Histidinal:NAD+ oxidoreductase | L-Histidinal + H2O + NAD → NADH + 2 H+ + L-Histidine | cytosol | 1.1.1.23 | - | -
L-histidine ammonia-lyase (urocanate-forming) | L-Histidine → Urocanate + NH3 | cytosol | 4.3.1.3 | - | -
5-Amino-2-oxopentanoate:2-oxoglutarate aminotransferase | L-histidinol-phosphate + 2-Oxoglutarate ⇌ imidazole acetol-phosphate + L-Glutamate | cytosol | 2.6.1.9 | - | -
Imidazole-glycerol-3-phosphate synthase | L-Glutamate + H+ + D-erythro-imidazol-glycerol-phosphate + AICAR → L-Glutamine + phosphoribulosylformimino-AICAR-phosphate | cytosol | 2.4.2.-, 4.1.3.-, 4.3.2.10 | - | -
D-erythro-1-(Imidazol-4-yl)glycerol 3-phosphate hydro-lyase | D-erythro-imidazol-glycerol-phosphate → H2O + imidazole acetol-phosphate | cytosol | 4.2.1.19 | - | -
Phosphoribosyl-ATP pyrophosphohydrolase | H2O + Phosphoribosyl-ATP → PPi + 2 H+ + Phosphoribosyl-AMP | cytosol | 3.6.1.31 | - | -
1-(5-phospho-D-ribosyl)-AMP 1,6-hydrolase | Phosphoribosyl-AMP + H2O → phosphoribosylformiminoaicar-phosphate | cytosol | 3.5.4.19 | - | -
N-(5'-Phospho-D-ribosylformimino)-5-amino-1- (5''-phospho-D-ribosyl)-4-imidazolecarboxamide ketol-isomerase | phosphoribosylformiminoaicar-phosphate → phosphoribulosylformimino-AICAR-phosphate | cytosol | 5.3.1.16 | - | -